One subsystem of m9-EX_ac_e3.33-deletion_CraContext_Model (extrevaro/e-merlin), a genome-scale metabolic model of Escherichia coli str. K-12 substr. MG1655: 179 reactions and 161 genes.
The model file names no subsystems; reactions are grouped by the subsystem or pathway that their identifiers have in BiGG, VMH, KEGG or MetaCyc, so a group may be only a fragment of its pathway.

reaction | equation | compartment | EC | gene rule | PMID
Acyl-carrier protein synthase | Apoprotein + Coenzyme A -> Acyl carrier protein + H+ + Adenosine 3',5'-bisphosphate | cytosol | 2.7.8.7 | acpS [b2563] or acpT [b3475] | -
4-amino-4-deoxychorismate synthase | Chorismate + L-Glutamine -> 4-amino-4-deoxychorismate + L-Glutamate | cytosol | 2.6.1.85 | pabB [b1812] and pabA [b3360] | -
4-aminobenzoate synthase | 4-amino-4-deoxychorismate -> 4-Aminobenzoate + H+ + Pyruvate | cytosol | 4.1.3.38 | pabC [b1096] | -
Dihydropteroate synthase | 4-Aminobenzoate + 6-hydroxymethyl-dihydropterin pyrophosphate -> Dihydropteroate + Diphosphate | cytosol | 2.5.1.15 | folP [b3177] | -
Dihydrofolate synthase | ATP C10H12N5O13P3 + Dihydropteroate + L-Glutamate -> ADP C10H12N5O10P2 + 7,8-Dihydrofolate + H+ + Phosphate | cytosol | 6.3.2.12, 6.3.2.17 | folC [b2315] | -
Dihydrofolate reductase | 7,8-Dihydrofolate + H+ + Nicotinamide adenine dinucleotide phosphate - reduced <-> Nicotinamide adenine dinucleotide phosphate + 5,6,7,8-Tetrahydrofolate | cytosol | 1.5.1.3 | folA [b0048] or folM [b1606] | -
1-deoxy-D-xylulose 5-phosphate synthase | Glyceraldehyde 3-phosphate + H+ + Pyruvate -> CO2 + 1-deoxy-D-xylulose 5-phosphate | cytosol | 2.2.1.7 | dxs [b0420] | -
1-deoxy-D-xylulose reductoisomerase | 1-deoxy-D-xylulose 5-phosphate + H+ + Nicotinamide adenine dinucleotide phosphate - reduced -> 2-C-methyl-D-erythritol 4-phosphate + Nicotinamide adenine dinucleotide phosphate | cytosol | 1.1.1.267 | dxr [b0173] | -
2-C-methyl-D-erythritol 4-phosphate cytidylyltransferase | 2-C-methyl-D-erythritol 4-phosphate + CTP C9H12N3O14P3 + H+ -> 4-(cytidine 5'-diphospho)-2-C-methyl-D-erythritol + Diphosphate | cytosol | 2.7.7.60 | ispD [b2747] | -
4-(cytidine 5'-diphospho)-2-C-methyl-D-erythritol kinase | 4-(cytidine 5'-diphospho)-2-C-methyl-D-erythritol + ATP C10H12N5O13P3 -> 2-phospho-4-(cytidine 5'-diphospho)-2-C-methyl-D-erythritol + ADP C10H12N5O10P2 + H+ | cytosol | 2.7.1.148 | ispE [b1208] | -
2-C-methyl-D-erythritol 2,4-cyclodiphosphate synthase | 2-phospho-4-(cytidine 5'-diphospho)-2-C-methyl-D-erythritol -> 2-C-methyl-D-erythritol 2,4-cyclodiphosphate + CMP C9H12N3O8P | cytosol | 4.6.1.12 | ispF [b2746] | -
2C-methyl-D-erythritol 2,4 cyclodiphosphate dehydratase | 2-C-methyl-D-erythritol 2,4-cyclodiphosphate + 2 Flavodoxin reduced + H+ -> 2 Flavodoxin semi oxidized + 1-hydroxy-2-methyl-2-(E)-butenyl 4-diphosphate + H2O | cytosol | - | (fldA [b0684] and ispG [b2515]) or (ispG [b2515] and fldB [b2895]) | -
1-hydroxy-2-methyl-2-(E)-butenyl 4-diphosphate reductase (dmpp) | 1-hydroxy-2-methyl-2-(E)-butenyl 4-diphosphate + H+ + Nicotinamide adenine dinucleotide - reduced -> Dimethylallyl diphosphate + H2O + Nicotinamide adenine dinucleotide | cytosol | 1.17.1.2 | ispH [b0029] | -
Dimethylallyltranstransferase | Dimethylallyl diphosphate + Isopentenyl diphosphate -> Geranyl diphosphate + Diphosphate | cytosol | 2.5.1.1 | ispA [b0421] | -
Geranyltranstransferase | Geranyl diphosphate + Isopentenyl diphosphate -> Farnesyl diphosphate + Diphosphate | cytosol | 2.5.1.10 | ispA [b0421] | -
Heme O synthase | Farnesyl diphosphate + H2O + Protoheme C34H30FeN4O4 -> Heme O C49H56FeN4O5 + Diphosphate | cytosol | 2.5.1.- | cyoE [b0428] | -
Octaprenyl pyrophosphate synthase | Farnesyl diphosphate + 5 Isopentenyl diphosphate -> All-trans-Octaprenyl diphosphate + 5 Diphosphate | cytosol | 2.5.1.90 | ispB [b3187] | -
1,4-dihydroxy-2-naphthoate octaprenyltransferase | 1,4-Dihydroxy-2-naphthoate + H+ + All-trans-Octaprenyl diphosphate -> 2-Demethylmenaquinol 8 + CO2 + Diphosphate | cytosol | 2.5.1.74 | menA [b3930] | -
S-adenosylmethione:2-demthylmenaquinole methyltransferase (menaquinone 8) | 2-Demethylmenaquinol 8 + S-Adenosyl-L-methionine -> S-Adenosyl-L-homocysteine + H+ + Menaquinol 8 | cytosol | 2.1.1.163 | ubiE [b3833] | -
Hydroxybenzoate octaprenyltransferase | 4-Hydroxybenzoate + All-trans-Octaprenyl diphosphate -> 3-Octaprenyl-4-hydroxybenzoate + Diphosphate | cytosol | 2.5.1.39 | ubiA [b4040] | -
Octaprenyl-hydroxybenzoate decarboxylase | 3-Octaprenyl-4-hydroxybenzoate + H+ -> 2-Octaprenylphenol + CO2 | cytosol | 4.1.1.98 | ubiX [b2311] and ubiD [b3843] | -
2-Octaprenylphenol hydroxylase | 2-Octaprenylphenol + 0.5 O2 -> 2-Octaprenyl-6-hydroxyphenol | cytosol | - | ubiB [b3835] | -
2-octaprenyl-6-hydroxyphenol methylase | 2-Octaprenyl-6-hydroxyphenol + S-Adenosyl-L-methionine -> 2-Octaprenyl-6-methoxyphenol + S-Adenosyl-L-homocysteine + H+ | cytosol | 2.1.1.222 | ubiG [b2232] | -
2-octaprenyl-6-methoxyphenol hydroxylase | 2-Octaprenyl-6-methoxyphenol + 0.5 O2 -> 2-Octaprenyl-6-methoxy-1,4-benzoquinol | cytosol | - | ubiH [b2907] | -
2-Octaprenyl-6-methoxy-benzoquinol methylase | 2-Octaprenyl-6-methoxy-1,4-benzoquinol + S-Adenosyl-L-methionine -> 2-Octaprenyl-3-methyl-6-methoxy- 1,4-benzoquinol + S-Adenosyl-L-homocysteine + H+ | cytosol | 2.1.1.201 | ubiE [b3833] | -
2-Octaprenyl-3-methyl-6-methoxy-1,4-benzoquinol hydroxylase | 2-Octaprenyl-3-methyl-6-methoxy- 1,4-benzoquinol + 0.5 O2 -> 2-Octaprenyl-3-methyl-5-hydroxy-6-methoxy-1,4-benzoquinol | cytosol | - | ubiF [b0662] | -
3-Dimethylubiquinonol 3-methyltransferase | 2-Octaprenyl-3-methyl-5-hydroxy-6-methoxy-1,4-benzoquinol + S-Adenosyl-L-methionine -> S-Adenosyl-L-homocysteine + H+ + Ubiquinol-8 | cytosol | 2.1.1.64 | ubiG [b2232] | -
Undecaprenyl diphosphate synthase | Farnesyl diphosphate + 8 Isopentenyl diphosphate -> 8 Diphosphate + Undecaprenyl diphosphate | cytosol | 2.5.1, 2.5.1.31, 2.5.1. | ispU [b0174] | -
1-hydroxy-2-methyl-2-(E)-butenyl 4-diphosphate reductase (ipdp) | 1-hydroxy-2-methyl-2-(E)-butenyl 4-diphosphate + H+ + Nicotinamide adenine dinucleotide - reduced -> H2O + Isopentenyl diphosphate + Nicotinamide adenine dinucleotide | cytosol | 1.17.1.2 | ispH [b0029] | -
Pyridoxine 5'-phosphate synthase | 1-deoxy-D-xylulose 5-phosphate + Nicotinamide adenine dinucleotide + O-Phospho-4-hydroxy-L-threonine -> CO2 + 2 H2O + H+ + Nicotinamide adenine dinucleotide - reduced + Pyridoxine 5'-phosphate + Phosphate | cytosol | - | pdxA [b0052] and pdxJ [b2564] | -
Pyridoxine 5'-phosphate oxidase (anaerboic | Nicotinamide adenine dinucleotide + Pyridoxine 5'-phosphate -> H+ + Nicotinamide adenine dinucleotide - reduced + Pyridoxal 5'-phosphate | cytosol | - | - | -
D-alanine transaminase | D-Alanine + Pyridoxal 5'-phosphate -> Pyridoxamine 5'-phosphate + Pyruvate | cytosol | - | ltaE [b0870] or glyA [b2551] | -
Alanine transaminase | L-Alanine + Pyridoxal 5'-phosphate -> Pyridoxamine 5'-phosphate + Pyruvate | cytosol | - | ltaE [b0870] or glyA [b2551] | -
Pyridoxine 5'-phosphate oxidase | O2 + Pyridoxine 5'-phosphate -> Hydrogen peroxide + Pyridoxal 5'-phosphate | cytosol | 1.4.3.5 | pdxH [b1638] | -
Thiazole phosphate synthesis | ATP C10H12N5O13P3 + Dehydroglycine + 1-deoxy-D-xylulose 5-phosphate + H+ + IscS with bound sulfur + Nicotinamide adenine dinucleotide phosphate - reduced -> 4-Methyl-5-(2-phosphoethyl)-thiazole + AMP C10H12N5O7P + CO2 + 2 H2O + IscS sulfur acceptor protein + Nicotinamide adenine dinucleotide phosphate + Diphosphate | cytosol | - | thiI [b0423] and iscS [b2530] and thiH [b3990] and thiF [b3992] and thiS [b4407] | -
Thiamine-phosphate diphosphorylase | 2-Methyl-4-amino-5-hydroxymethylpyrimidine diphosphate + 4-Methyl-5-(2-phosphoethyl)-thiazole + H+ -> Diphosphate + Thiamin monophosphate | cytosol | 2.5.1.3 | thiE [b3993] | -
Thiamine-phosphate kinase | ATP C10H12N5O13P3 + Thiamin monophosphate -> ADP C10H12N5O10P2 + Thiamine diphosphate | cytosol | 2.7.4.16 | thiL [b0417] | -
Thiamin pyrophosphatase | H2O + Thiamine diphosphate -> H+ + Phosphate + Thiamin monophosphate | cytosol | 3.6.1, 3.6.1.-, 3.6.1.15 | nudJ [b1134] | -
ISC Cysteine desulfuration | L-Cysteine + IscS sulfur acceptor protein -> L-Alanine + IscS with bound sulfur | cytosol | - | iscS [b2530] | -
8-amino-7-oxononanoate synthase | L-Alanine + Pimeloyl-[acyl-carrier protein] -> 8-Amino-7-oxononanoate + Acyl carrier protein + CO2 | cytosol | 2.3.1.47 | bioF [b0776] | -
Adenosylmethionine-8-amino-7-oxononanoate transaminase | 8-Amino-7-oxononanoate + S-Adenosyl-L-methionine <-> S-Adenosyl-4-methylthio-2-oxobutanoate + 7,8-Diaminononanoate | cytosol | 2.6.1.62 | bioA [b0774] | -
Dethiobiotin synthase | ATP C10H12N5O13P3 + CO2 + 7,8-Diaminononanoate -> ADP C10H12N5O10P2 + Dethiobiotin + 3 H+ + Phosphate | cytosol | 6.3.3.3 | bioD [b0778] | -
Biotin synthase | [2Fe-2S] iron-sulfur cluster + S-Adenosyl-L-methionine + Dethiobiotin -> [2Fe-1S] desulfurated iron-sulfur cluster + Biotin + 5'-Deoxyadenosine + H+ + L-Methionine | cytosol | - | bioB [b0775] | -
ISC [2Fe-2S] regeneration | [2Fe-1S] desulfurated iron-sulfur cluster + IscS with bound sulfur + IscU scaffold protein -> 4 H+ + IscS sulfur acceptor protein + IscU with bound [2Fe-2S] cluster | cytosol | - | iscU [b2529] and iscS [b2530] | -
ISC [2Fe-2S] Synthesis II | Flavin adenine dinucleotide reduced + 2 Fe2+ + 2 IscS with bound sulfur + IscU with bound [2Fe-2S] cluster -> Flavin adenine dinucleotide oxidized + 6 H+ + 2 IscS sulfur acceptor protein + IscU with two bound [2Fe-2S] clusters | cytosol | - | iscU [b2529] and iscS [b2530] and cyaY [b3807] | -
ISC [4Fe-4S] Reduction | Flavin adenine dinucleotide reduced + 2 H+ + IscU with two bound [2Fe-2S] clusters -> Flavin adenine dinucleotide oxidized + IscU with bound [4Fe-4S] cluster | cytosol | - | iscU [b2529] | -
ISC [4Fe-4S] Transfer | 4 H+ + IscU with bound [4Fe-4S] cluster -> [4Fe-4S] iron-sulfur cluster + IscU scaffold protein | cytosol | - | iscA [b2528] and iscU [b2529] | -
Iron-sulfur cluster damage (peroxide, spontaneous) | 2 [4Fe-4S] iron-sulfur cluster + Hydrogen peroxide + 2 H+ -> 2 [3Fe-4S] damaged iron-sulfur cluster + 2 Iron (Fe3+) + 2 H2O | cytosol | - | none (spontaneous) | -
Iron-sulfur cluster repair | [3Fe-4S] damaged iron-sulfur cluster + Fe2+ -> [4Fe-4S] iron-sulfur cluster | cytosol | - | ytfE [b4209] | -
Lipoate synthase | [4Fe-4S] iron-sulfur cluster + 2 S-Adenosyl-L-methionine + H+ + Nicotinamide adenine dinucleotide + Octanoate (protein bound) -> [2Fe-2S] iron-sulfur cluster + 2 5'-Deoxyadenosine + 2 Fe2+ + Lipoate (protein bound) + 2 L-Methionine + Nicotinamide adenine dinucleotide - reduced | cytosol | - | lipA [b0628] | -
5'-deoxyadenosine nuclosidase | 5'-Deoxyadenosine + H2O -> 5'-deoxyribose + Adenine | cytosol | - | mtn [b0159] | -
Ferrochelatase | Fe2+ + Protoporphyrin -> 2 H+ + Protoheme C34H30FeN4O4 | cytosol | 4.99.1.1 | hemH [b0475] | -
ISC [2Fe-2S] Synthesis | Flavin adenine dinucleotide reduced + 2 Fe2+ + 2 IscS with bound sulfur + IscU scaffold protein -> Flavin adenine dinucleotide oxidized + 6 H+ + 2 IscS sulfur acceptor protein + IscU with bound [2Fe-2S] cluster | cytosol | - | iscU [b2529] and iscS [b2530] and cyaY [b3807] | -
ISC [2Fe-2S] Transfer | 4 H+ + IscU with bound [2Fe-2S] cluster -> [2Fe-2S] iron-sulfur cluster + IscU scaffold protein | cytosol | - | iscA [b2528] and iscU [b2529] | -
Sirohydrochlorin ferrochelatase | Fe2+ + Sirohydrochlorin -> 3 H+ + Siroheme C42H36FeN4O16 | cytosol | 4.99.1.4 | cysG [b3368] | -
Fe(III) reduction | Flavin adenine dinucleotide reduced + 2 Iron (Fe3+) -> Flavin adenine dinucleotide oxidized + 2 Fe2+ + 2 H+ | cytosol | - | fre [b3844] | -
SUF [2Fe-2S] regeneration | [2Fe-1S] desulfurated iron-sulfur cluster + ATP C10H12N5O13P3 + H2O + SufBCD scaffold complex + SufSE with bound sulfur -> ADP C10H12N5O10P2 + 5 H+ + Phosphate + SufBCD with bound [2Fe-2S] cluster + SufSE sulfur acceptor complex | cytosol | - | sufE [b1679] and sufS [b1680] and sufD [b1681] and sufC [b1682] and sufB [b1683] | -
SUF [2Fe-2S] Transfer | 4 H+ + SufBCD with bound [2Fe-2S] cluster -> [2Fe-2S] iron-sulfur cluster + SufBCD scaffold complex | cytosol | - | sufD [b1681] and sufC [b1682] and sufB [b1683] and sufA [b1684] | -
SUF Cysteine desulfuration | L-Cysteine + SufSE sulfur acceptor complex -> L-Alanine + SufSE with bound sulfur | cytosol | - | sufE [b1679] and sufS [b1680] | -
MoaD sulfuration (nadh, assumed) | IscS with bound sulfur + MoaD Protein with bound AMP + Nicotinamide adenine dinucleotide - reduced -> AMP C10H12N5O7P + IscS sulfur acceptor protein + MoaD Protein with thiocarboxylate + Nicotinamide adenine dinucleotide | cytosol | - | moaD [b0784] and iscS [b2530] | -
Molybdopterin synthase | Cyclic pyranopterin monophosphate + Copper + 2 MoaD Protein with thiocarboxylate -> 5 H+ + 2 MoaD Protein with carboxylate + Molybdopterin | cytosol | - | moaD [b0784] and moaE [b0785] | -
Molybdopterin synthase sulfurylase | ATP C10H12N5O13P3 + H+ + MoaD Protein with carboxylate -> MoaD Protein with bound AMP + Diphosphate | cytosol | - | moeB [b0826] | -
Molybdopterin adenylyltransferase | ATP C10H12N5O13P3 + H+ + Molybdopterin -> Adenylated molybdopterin + Diphosphate | cytosol | 2.7.7.75 | mog [b0009] | -
Bis-molybdenum cofactor synthase | Molybdenum cofactor + Adenylated molybdopterin -> AMP C10H12N5O7P + Bis-molybdenum cofactor + Copper | cytosol | - | moeA [b0827] | -
Bis-molybdopterin guanine dinucleotide synthase (single GDP) | Bis-molybdenum cofactor + GTP C10H12N5O14P3 + H+ -> Bis-molybdopterin mono-guanine dinucleotide + Diphosphate | cytosol | - | mobA [b3857] or (mobB [b3856] and mobA [b3857]) | -
Bis-molybdopterin guanine dinucleotide synthase | Bis-molybdopterin mono-guanine dinucleotide + GTP C10H12N5O14P3 + H+ -> Bis-molybdopterin guanine dinucleotide + Diphosphate | cytosol | - | mobA [b3857] or (mobB [b3856] and mobA [b3857]) | -
Tungsten bispterin cofactor synthase | Adenylated molybdopterin + Tungsten binding cofactor -> AMP C10H12N5O7P + Tungsten bispterin cofactor + Copper | cytosol | - | moeA [b0827] | -
Tungsten bispterin guanine dinucleotide synthase (single GDP) | Tungsten bispterin cofactor + GTP C10H12N5O14P3 + H+ -> Tungsten bispterin cofactor mono-guanine dinucleotide + Diphosphate | cytosol | - | mobA [b3857] or (mobB [b3856] and mobA [b3857]) | -
Tungsten bispterin guanine dinucleotide synthase | Tungsten bispterin cofactor mono-guanine dinucleotide + GTP C10H12N5O14P3 + H+ -> Tungsten bispterin cofactor guanine dinucleotide + Diphosphate | cytosol | - | mobA [b3857] or (mobB [b3856] and mobA [b3857]) | -
Molybdenum cofactor synthase | 2 H+ + Molybdate + Adenylated molybdopterin -> AMP C10H12N5O7P + Copper + H2O + Molybdenum cofactor | cytosol | - | moeA [b0827] | -
Molybdopterin cytidine dinucleotide synthase | CTP C9H12N3O14P3 + H+ + Molybdenum cofactor -> Molybdopterin cytosine dinucleotide + Diphosphate | cytosol | - | mocA [b2877] | -
Molybdopterin guanine dinucleotide synthase | GTP C10H12N5O14P3 + H+ + Molybdenum cofactor -> Molybdopterin guanine dinucleotide + Diphosphate | cytosol | - | mobA [b3857] or (mobB [b3856] and mobA [b3857]) | -
Tungsten pterin cofactor synthase | 2 H+ + Adenylated molybdopterin + Tungstate -> AMP C10H12N5O7P + Copper + H2O + Tungsten binding cofactor | cytosol | - | moeA [b0827] | -
Gamma-glutamylcysteine synthetase | ATP C10H12N5O13P3 + L-Cysteine + L-Glutamate -> ADP C10H12N5O10P2 + Gamma-L-Glutamyl-L-cysteine + H+ + Phosphate | cytosol | 6.3.2.2 | gshA [b2688] | -
Glutathione synthetase | ATP C10H12N5O13P3 + Gamma-L-Glutamyl-L-cysteine + Glycine -> ADP C10H12N5O10P2 + Reduced glutathione + H+ + Phosphate | cytosol | 6.3.2.3 | gshB [b2947] | -
Glutathione oxidoreductase | Oxidized glutathione + H+ + Nicotinamide adenine dinucleotide phosphate - reduced <-> 2 Reduced glutathione + Nicotinamide adenine dinucleotide phosphate | cytosol | 1.8.1.7 | gor [b3500] | -
Glutamyl-tRNA synthetase | ATP C10H12N5O13P3 + L-Glutamate + TRNA (Glu) -> AMP C10H12N5O7P + L-Glutamyl-tRNA(Glu) + Diphosphate | cytosol | 6.1.1, 6.1.1.17, 6.1.1.24 | gltX [b2400] | -
Glutamyl-tRNA reductase | L-Glutamyl-tRNA(Glu) + H+ + Nicotinamide adenine dinucleotide phosphate - reduced -> L-Glutamate 1-semialdehyde + Nicotinamide adenine dinucleotide phosphate + TRNA (Glu) | cytosol | 1.2.1.70 | hemA [b1210] | -
Glutamate-1-semialdehyde aminotransferase | L-Glutamate 1-semialdehyde <-> 5-Amino-4-oxopentanoate | cytosol | 5.4.3.8 | hemL [b0154] | -
Porphobilinogen synthase | 2 5-Amino-4-oxopentanoate -> 2 H2O + H+ + Porphobilinogen | cytosol | 4.2.1.24 | hemB [b0369] | -
Hydroxymethylbilane synthase | H2O + 4 Porphobilinogen -> Hydroxymethylbilane + 4 Ammonium | cytosol | 2.5.1.61, 4.3.1.8 | hemC [b3805] | -
Uroporphyrinogen-III synthase | Hydroxymethylbilane -> H2O + Uroporphyrinogen III | cytosol | 4.2.1.75 | hemD [b3804] | -
Uroporphyrinogen methyltransferase | 2 S-Adenosyl-L-methionine + Uroporphyrinogen III -> 2 S-Adenosyl-L-homocysteine + Dihydrosirohydrochlorin + H+ | cytosol | 2.1.1.107 | cysG [b3368] or hemX [b3803] | -
Sirohydrochlorin dehydrogenase (NAD) | Dihydrosirohydrochlorin + Nicotinamide adenine dinucleotide -> H+ + Nicotinamide adenine dinucleotide - reduced + Sirohydrochlorin | cytosol | 1.3.1.76 | cysG [b3368] | -
Uroporphyrinogen decarboxylase (uroporphyrinogen III) | 4 H+ + Uroporphyrinogen III -> 4 CO2 + Coproporphyrinogen III | cytosol | 4.1.1.37 | hemE [b3997] | -
Coproporphyrinogen oxidase (O2 required) | Coproporphyrinogen III + 2 H+ + O2 -> 2 CO2 + 2 H2O + Protoporphyrinogen IX | cytosol | 1.3.3.3 | hemF [b2436] | -
Protoporphyrinogen oxidase (aerobic) | 1.5 O2 + Protoporphyrinogen IX -> 3 H2O + Protoporphyrin | cytosol | 1.3.3.4 | hemG [b3850] | -
Protoporphyrinogen oxidase (anaerobic) | 3 Fumarate + Protoporphyrinogen IX -> Protoporphyrin + 3 Succinate | cytosol | 1.3.3.4 | hemG [b3850] | -
O-Phospho-4-hydroxy-L-threonine:2-oxoglutarate aminotransferase | L-Glutamate + 2-Oxo-3-hydroxy-4-phosphobutanoate <-> 2-Oxoglutarate + O-Phospho-4-hydroxy-L-threonine | cytosol | 2.6.1.52 | serC [b0907] | -
2-succinyl-5-enolpyruvyl-6-hydroxy-3-cyclohexene-1-carboxylate synthase | 2-Oxoglutarate + H+ + Isochorismate -> 2-succinyl-5-enolpyruvyl-6-hydroxy-3-cyclohexene-1-carboxylate + CO2 | cytosol | 2.2.1.9 | menD [b2264] | -
2-succinyl-6-hydroxy-2,4-cyclohexadiene 1-carboxylate synthase | 2-succinyl-5-enolpyruvyl-6-hydroxy-3-cyclohexene-1-carboxylate -> 2-Succinyl-6-hydroxy-2,4-cyclohexadiene-1-carboxylate + Pyruvate | cytosol | 4.2.99.20 | menH [b2263] | -
O-succinylbenzoate-CoA synthase | 2-Succinyl-6-hydroxy-2,4-cyclohexadiene-1-carboxylate -> H2O + O-Succinylbenzoate | cytosol | 4.2.1.113 | menC [b2261] | -
O-succinylbenzoate-CoA ligase | ATP C10H12N5O13P3 + Coenzyme A + O-Succinylbenzoate -> AMP C10H12N5O7P + Diphosphate + O-Succinylbenzoyl-CoA | cytosol | 6.2.1.26 | menE [b2260] | -
1,4-dihydroxy-2-napthoyl-CoA synthase | H+ + O-Succinylbenzoyl-CoA -> 1,4-dihydroxy-2-napthoyl-CoA + H2O | cytosol | - | menB [b2262] | -
1,4-dihydroxy-2-napthoyl-CoA thioesterase | 1,4-dihydroxy-2-napthoyl-CoA + H2O -> Coenzyme A + 1,4-Dihydroxy-2-naphthoate + H+ | cytosol | - | ybgC [b0736] | -
4-amino-2-methyl-5-phosphomethylpyrimidine synthetase | 5-amino-1-(5-phospho-D-ribosyl)imidazole + H2O + Nicotinamide adenine dinucleotide -> 4-Amino-2-methyl-5-phosphomethylpyrimidine + 2 Formate + 3 H+ + Nicotinamide adenine dinucleotide - reduced | cytosol | - | thiC [b3994] | -
Phosphomethylpyrimidine kinase | 4-Amino-2-methyl-5-phosphomethylpyrimidine + ATP C10H12N5O13P3 -> 2-Methyl-4-amino-5-hydroxymethylpyrimidine diphosphate + ADP C10H12N5O10P2 | cytosol | 2.7.4.7 | thiD [b2103] | -
2-Methyl-4-amino-5-hydroxymethylpyrimidine diphosphatase | 2-Methyl-4-amino-5-hydroxymethylpyrimidine diphosphate + H2O -> 4-Amino-2-methyl-5-phosphomethylpyrimidine + H+ + Phosphate | cytosol | - | cof [b0446] or nudJ [b1134] | -
Aspartate 1-decarboxylase | L-Aspartate + H+ -> Beta-Alanine + CO2 | cytosol | 4.1.1.11, 4.1.1.15 | panD [b0131] | -
Pantothenate synthase | Beta-Alanine + ATP C10H12N5O13P3 + (R)-Pantoate -> AMP C10H12N5O7P + H+ + (R)-Pantothenate + Diphosphate | cytosol | 6.3.2.1 | panC [b0133] | -
Pantothenate kinase | ATP C10H12N5O13P3 + (R)-Pantothenate -> D-4'-Phosphopantothenate + ADP C10H12N5O10P2 + H+ | cytosol | 2.7.1.33 | coaA [b3974] | -
Phosphopantothenate-cysteine ligase | D-4'-Phosphopantothenate + CTP C9H12N3O14P3 + L-Cysteine -> N-((R)-4-Phosphopantothenoyl)-L-cysteine + CMP C9H12N3O8P + H+ + Diphosphate | cytosol | 6.3.2.5 | dfp [b3639] | -
Phosphopantothenoylcysteine decarboxylase | N-((R)-4-Phosphopantothenoyl)-L-cysteine + H+ -> CO2 + Pantetheine 4'-phosphate | cytosol | 4.1.1.36 | dfp [b3639] | -
Pantetheine-phosphate adenylyltransferase | ATP C10H12N5O13P3 + H+ + Pantetheine 4'-phosphate -> Dephospho-CoA + Diphosphate | cytosol | 2.7.7.3 | coaD [b3634] | -
Dephospho-CoA kinase | ATP C10H12N5O13P3 + Dephospho-CoA -> ADP C10H12N5O10P2 + Coenzyme A + H+ | cytosol | 2.7.1.24 | coaE [b0103] | -
Triphosphoribosyl-dephospho-CoA synthase | ATP C10H12N5O13P3 + Dephospho-CoA -> 2'-(5''-triphosphoribosyl)-3'-dephospho-CoA + Adenine | cytosol | 2.4.2.52 | citG [b0613] | -
L-aspartate oxidase | L-Aspartate + Ubiquinone-8 -> H+ + Iminoaspartate + Ubiquinol-8 | cytosol | - | nadB [b2574] | -
Quinolinate synthase | Dihydroxyacetone phosphate + Iminoaspartate -> 2 H2O + Phosphate + Quinolinate | cytosol | 2.5.1.72 | nadA [b0750] | -
Nicotinate-nucleotide diphosphorylase (carboxylating) | 2 H+ + 5-Phospho-alpha-D-ribose 1-diphosphate + Quinolinate -> CO2 + Nicotinate D-ribonucleotide + Diphosphate | cytosol | 2.4.2.19 | nadC [b0109] | -
Nicotinate-nucleotide dimethylbenzimidazole phosphoribosyltransferase | 5,6-Dimethylbenzimidazole + Nicotinate D-ribonucleotide -> N1-(5-Phospho-alpha-D-ribosyl)-5,6-dimethylbenzimidazole + H+ + Nicotinate | cytosol | 2.4.2.21 | cobT [b1991] | -
L-aspartate oxidase | L-Aspartate + O2 -> Hydrogen peroxide + H+ + Iminoaspartate | cytosol | 1.4.3.16 | nadB [b2574] | -
Cobinamide adenyltransferase | ATP C10H12N5O13P3 + Cobinamide + H+ <-> Adenosyl cobinamide + Inorganic triphosphate | cytosol | 2.5.1.17 | btuR [b1270] | -
Adenosyl cobinamide kinase | Adenosyl cobinamide + ATP C10H12N5O13P3 -> Adenosyl cobinamide phosphate + ADP C10H12N5O10P2 + H+ | cytosol | 2.7.1.156 | cobU [b1993] | -
Adenosyl cobinamide phosphate guanyltransferase | Adenosyl cobinamide phosphate + GTP C10H12N5O14P3 + H+ -> Adenosine-GDP-cobinamide + Diphosphate | cytosol | 2.7.7.62 | cobU [b1993] | -
Adenosylcobalamin 5'-phosphate synthase | Adenosine-GDP-cobinamide + N1-(alpha-D-ribosyl)-5,6-dimethylbenzimidazole -> Adenosylcobalamin + GMP C10H12N5O8P + H+ | cytosol | 2.7.8.26 | cobS [b1992] | -
Cob(I)alamin adenosyltransferase | ATP C10H12N5O13P3 + Cob(I)alamin + H+ <-> Adenosylcobalamin + Inorganic triphosphate | cytosol | 2.5.1.17 | btuR [b1270] | -
7-cyano-7-carbaguanine synthase | ATP C10H12N5O13P3 + 7-deaza-7-carboxyguanine + Ammonium -> ADP C10H12N5O10P2 + H2O + H+ + Phosphate + 7-cyano-7-carbaguanine | cytosol | 6.3.4.20 | queC [b0444] | -
7-cyano-7-deazaguanine reductase | 3 H+ + 2 Nicotinamide adenine dinucleotide phosphate - reduced + 7-cyano-7-carbaguanine -> 2 Nicotinamide adenine dinucleotide phosphate + 7-aminomethyl-7-deazaguanine | cytosol | 1.7.1.13 | queF [b2794] | -
Chorismate pyruvate lyase | Chorismate -> 4-Hydroxybenzoate + Pyruvate | cytosol | 4.1.3.40 | ubiC [b4039] | -
Cyclic pyranopterin monophosphate synthase | GTP C10H12N5O14P3 + H2O -> Cyclic pyranopterin monophosphate + Diphosphate | cytosol | 4.1.99.18 | moaA [b0781] and moaC [b0783] | -
3,4-Dihydroxy-2-butanone-4-phosphate synthase | D-Ribulose 5-phosphate -> 3,4-dihydroxy-2-butanone 4-phosphate + Formate + H+ | cytosol | 4.1.99.12 | ribB [b3041] | -
Riboflavin synthase | 4-(1-D-Ribitylamino)-5-aminouracil + 3,4-dihydroxy-2-butanone 4-phosphate -> 6,7-Dimethyl-8-(1-D-ribityl)lumazine + 2 H2O + Phosphate | cytosol | 2.5.1.78, 2.5.1.9 | ribC [b1662] | -
Riboflavin synthase | 2 6,7-Dimethyl-8-(1-D-ribityl)lumazine -> 4-(1-D-Ribitylamino)-5-aminouracil + Riboflavin C17H20N4O6 | cytosol | 2.5.1.9 | ribE [b0415] | -
Flavin reductase | H+ + Nicotinamide adenine dinucleotide phosphate - reduced + Riboflavin C17H20N4O6 -> Nicotinamide adenine dinucleotide phosphate + Reduced riboflavin | cytosol | 1.5.1.30, 1.5.1.41 | fre [b3844] or (cysI [b2763] and cysJ [b2764]) | -
Flavin reductase (NAD) | H+ + Nicotinamide adenine dinucleotide - reduced + Riboflavin C17H20N4O6 -> Nicotinamide adenine dinucleotide + Reduced riboflavin | cytosol | 1.5.1.36, 1.5.1.41 | fre [b3844] | -
Riboflavin kinase | ATP C10H12N5O13P3 + Riboflavin C17H20N4O6 -> ADP C10H12N5O10P2 + FMN C17H19N4O9P + H+ | cytosol | 2.7.1.26 | ribF [b0025] | -
FMN adenylyltransferase | ATP C10H12N5O13P3 + FMN C17H19N4O9P + H+ -> Flavin adenine dinucleotide oxidized + Diphosphate | cytosol | 2.7.7.2 | ribF [b0025] | -
FMN reductase | FMN C17H19N4O9P + H+ + Nicotinamide adenine dinucleotide - reduced -> Reduced FMN + Nicotinamide adenine dinucleotide | cytosol | 1.5.1.-, 1.5.1.36, 1.5.1.39 | ssuE [b0937] or fre [b3844] | -
FMN reductase | FMN C17H19N4O9P + H+ + Nicotinamide adenine dinucleotide phosphate - reduced -> Reduced FMN + Nicotinamide adenine dinucleotide phosphate | cytosol | 1.5.1.-, 1.5.1.38, 1.5.1.39 | ssuE [b0937] or fre [b3844] or (cysI [b2763] and cysJ [b2764]) | -
1-Deoxy-D-xylulose kinase | ATP C10H12N5O13P3 + 1-deoxy-D-xylulose -> ADP C10H12N5O10P2 + 1-deoxy-D-xylulose 5-phosphate + H+ | cytosol | 2.7.1 | xylB [b3564] | -
Erythrose 4-phosphate dehydrogenase | D-Erythrose 4-phosphate + H2O + Nicotinamide adenine dinucleotide <-> 4-Phospho-D-erythronate + 2 H+ + Nicotinamide adenine dinucleotide - reduced | cytosol | 1.2.1.72 | gapA [b1779] or epd [b2927] | -
Erythronate 4-phosphate (4per) dehydrogenase | 4-Phospho-D-erythronate + Nicotinamide adenine dinucleotide <-> H+ + Nicotinamide adenine dinucleotide - reduced + 2-Oxo-3-hydroxy-4-phosphobutanoate | cytosol | 1.1.1.290 | pdxB [b2320] | -
FAD reductase | Flavin adenine dinucleotide oxidized + H+ + Nicotinamide adenine dinucleotide - reduced -> Flavin adenine dinucleotide reduced + Nicotinamide adenine dinucleotide | cytosol | 1.5.1.36, 1.5.1.37, 1.5.1.45 | fre [b3844] | -
GDP diphosphokinase | ATP C10H12N5O13P3 + GDP C10H12N5O11P2 -> AMP C10H12N5O7P + H+ + Guanosine 3',5'-bis(diphosphate) | cytosol | 2.7.6.5 | relA [b2784] or spoT [b3650] | -
GTP diphosphokinase | ATP C10H12N5O13P3 + GTP C10H12N5O14P3 -> AMP C10H12N5O7P + Guanosine 3'-diphosphate 5'-triphosphate + H+ | cytosol | 2.7.6.5 | relA [b2784] | -
Hydroxyethylthiazole kinase | 4-Methyl-5-(2-hydroxyethyl)-thiazole + ATP C10H12N5O13P3 -> 4-Methyl-5-(2-phosphoethyl)-thiazole + ADP C10H12N5O10P2 + H+ | cytosol | 2.7.1.50 | thiM [b2104] | -
Hydroxymethylpyrimidine kinase (ATP) | 4-Amino-5-hydroxymethyl-2-methylpyrimidine + ATP C10H12N5O13P3 -> 4-Amino-2-methyl-5-phosphomethylpyrimidine + ADP C10H12N5O10P2 + H+ | cytosol | 2.7.1.49 | thiD [b2103] or pdxK [b2418] | -
GTP cyclohydrolase I | GTP C10H12N5O14P3 + H2O -> 2-Amino-4-hydroxy-6-(erythro-1,2,3-trihydroxypropyl)dihydropteridine triphosphate + Formate + H+ | cytosol | 3.5.4.16 | folE [b2153] | -
Dihydroneopterin triphosphate pyrophosphatase | 2-Amino-4-hydroxy-6-(erythro-1,2,3-trihydroxypropyl)dihydropteridine triphosphate + H2O -> Dihydroneopterin monophosphate + H+ + Diphosphate | cytosol | 3.6.1.67 | mutT [b0099] or nudB [b1865] | -
Dihydroneopterin monophosphate dephosphorylase | Dihydroneopterin monophosphate + H2O -> Dihydroneopterin + Phosphate | cytosol | 3.6.1, 3.6.1.- | - | -
Dihydroneopterin aldolase reversible | Dihydroneopterin <-> 6-hydroxymethyl dihydropterin + Glycolaldehyde | cytosol | 4.1.2.25 | folB [b3058] | -
6-hydroxymethyl-dihydropterin pyrophosphokinase | 6-hydroxymethyl dihydropterin + ATP C10H12N5O13P3 -> 6-hydroxymethyl-dihydropterin pyrophosphate + AMP C10H12N5O7P + H+ | cytosol | 2.7.6.3 | folK [b0142] | -
GTP cyclohydrolase II (25drapp) | GTP C10H12N5O14P3 + 3 H2O -> 2,5-Diamino-6-(ribosylamino)-4-(3H)-pyrimidinone 5'-phosphate + Formate + 2 H+ + Diphosphate | cytosol | 3.5.4.25 | ribA [b1277] | -
Diaminohydroxyphosphoribosylaminopryrimidine deaminase (25drapp) | 2,5-Diamino-6-(ribosylamino)-4-(3H)-pyrimidinone 5'-phosphate + H2O + H+ -> 5-Amino-6-(5'-phosphoribosylamino)uracil + Ammonium | cytosol | 3.5.4.26 | ribD [b0414] | -
5-amino-6-(5-phosphoribosylamino)uracil reductase | 5-Amino-6-(5'-phosphoribosylamino)uracil + H+ + Nicotinamide adenine dinucleotide phosphate - reduced -> 5-Amino-6-(5'-phosphoribitylamino)uracil + Nicotinamide adenine dinucleotide phosphate | cytosol | 1.1.1.193 | ribD [b0414] | -
Pyrimidine phosphatase | 5-Amino-6-(5'-phosphoribitylamino)uracil + H2O -> 4-(1-D-Ribitylamino)-5-aminouracil + Phosphate | cytosol | 3.1.3.-, 3.1.3.104 | - | -
Isochorismate synthase | Chorismate <-> Isochorismate | cytosol | 5.4.4.2 | menF [b2265] | -
Isochorismatase | H2O + Isochorismate -> 2,3-Dihydro-2,3-dihydroxybenzoate + Pyruvate | cytosol | 3.3.2.1 | entB [b0595] | -
2,3-dihydro-2,3-dihydroxybenzoate dehydrogenase | 2,3-Dihydro-2,3-dihydroxybenzoate + Nicotinamide adenine dinucleotide <-> 2,3-Dihydroxybenzoate + H+ + Nicotinamide adenine dinucleotide - reduced | cytosol | 1.3.1.28 | entA [b0596] | -
2,3-dihydroxybenzoate adenylate synthase | 2,3-Dihydroxybenzoate + ATP C10H12N5O13P3 + H+ -> (2,3-Dihydroxybenzoyl)adenylate + Diphosphate | cytosol | 2.7.7.58 | entE [b0594] | -
Enterochelin synthase | 3 (2,3-Dihydroxybenzoyl)adenylate + 3 L-seryl-AMP -> 6 AMP C10H12N5O7P + Enterochelin + 9 H+ | cytosol | - | entD [b0583] | -
Isochorismate synthase | Chorismate -> Isochorismate | cytosol | 5.4.4.2 | entC [b0593] | -
Lipoate-ATP adenylate transferase | ATP C10H12N5O13P3 + Lipoate -> Lipoyl-AMP + Diphosphate | cytosol | 2.7.7.63, 6.3.1.20 | lplA [b4386] | -
Lipoyl-adenylate protein ligase | Lipoyl-AMP -> AMP C10H12N5O7P + Lipoate (protein bound) | cytosol | - | lplA [b4386] | -
Malonyl-CoA methyltransferase | S-Adenosyl-L-methionine + Malonyl CoA C24H33N7O19P3S -> S-Adenosyl-L-homocysteine + Malonyl-CoA methyl ester | cytosol | - | bioC [b0777] | -
3-Oxo-glutaryl-[ACP] methyl ester synthase | H+ + Malonyl-[acyl-carrier protein] + Malonyl-CoA methyl ester -> CO2 + Coenzyme A + 3-Oxo-glutaryl-[acyl-carrier protein] methyl ester | cytosol | - | fabH [b1091] | -
3-Oxo-glutaryl-[ACP] methyl ester reductase | H+ + Nicotinamide adenine dinucleotide phosphate - reduced + 3-Oxo-glutaryl-[acyl-carrier protein] methyl ester -> 3-Hydroxyglutaryl-[acyl-carrier protein] methyl ester + Nicotinamide adenine dinucleotide phosphate | cytosol | - | fabG [b1093] | -
3-Oxo-glutaryl-[ACP] methyl ester dehydratase | 3-Hydroxyglutaryl-[acyl-carrier protein] methyl ester -> Enoylglutaryl-[acyl-carrier protein] methyl ester + H2O | cytosol | 4.2.1.59 | fabZ [b0180] | -
Enoylglutaryl-[ACP] methyl ester reductase | Enoylglutaryl-[acyl-carrier protein] methyl ester + H+ + Nicotinamide adenine dinucleotide phosphate - reduced -> Glutaryl-[acyl-carrier protein] methyl ester + Nicotinamide adenine dinucleotide phosphate | cytosol | 1.3.1.10 | fabI [b1288] | -
3-Oxo-pimeloyl-[ACP] methyl ester synthase | Glutaryl-[acyl-carrier protein] methyl ester + H+ + Malonyl-[acyl-carrier protein] -> Acyl carrier protein + CO2 + 3-Oxo-pimeloyl-[acyl-carrier protein] methyl ester | cytosol | - | fabB [b2323] | -
3-Oxo-pimeloyl-[ACP] methyl ester reductase | H+ + Nicotinamide adenine dinucleotide phosphate - reduced + 3-Oxo-pimeloyl-[acyl-carrier protein] methyl ester -> 3-Hydroxypimeloyl-[acyl-carrier protein] methyl ester + Nicotinamide adenine dinucleotide phosphate | cytosol | - | fabG [b1093] | -
3-Oxo-pimeloyl-[ACP] methyl ester dehydratase | 3-Hydroxypimeloyl-[acyl-carrier protein] methyl ester -> Enoylpimeloyl-[acyl-carrier protein] methyl ester + H2O | cytosol | 4.2.1.59 | fabZ [b0180] | -
Enoylpimeloyl-[ACP] methyl ester reductase | Enoylpimeloyl-[acyl-carrier protein] methyl ester + H+ + Nicotinamide adenine dinucleotide phosphate - reduced -> Nicotinamide adenine dinucleotide phosphate + Pimeloyl-[acyl-carrier protein] methyl ester | cytosol | 1.3.1.10 | fabI [b1288] | -
Pimeloyl-[ACP] methyl ester esterase | H2O + Pimeloyl-[acyl-carrier protein] methyl ester -> Methanol + Pimeloyl-[acyl-carrier protein] | cytosol | 3.1.1.85 | bioH [b3412] | -
3-methyl-2-oxobutanoate hydroxymethyltransferase | 3-Methyl-2-oxobutanoate + H2O + 5,10-Methylenetetrahydrofolate -> 2-Dehydropantoate + 5,6,7,8-Tetrahydrofolate | cytosol | 2.1.2.11 | panB [b0134] | -
2-dehydropantoate 2-reductase | 2-Dehydropantoate + H+ + Nicotinamide adenine dinucleotide phosphate - reduced -> Nicotinamide adenine dinucleotide phosphate + (R)-Pantoate | cytosol | 1.1.1.169 | panE [b0425] or ilvC [b3774] | -
Nicotinamidase | H2O + Nicotinamide -> Nicotinate + Ammonium | cytosol | 3.5.1.19 | pncA [b1768] | -
NAD kinase | ATP C10H12N5O13P3 + Nicotinamide adenine dinucleotide -> ADP C10H12N5O10P2 + H+ + Nicotinamide adenine dinucleotide phosphate | cytosol | 2.7.1.23 | nadK [b2615] | -
NAD synthase (nh3) | ATP C10H12N5O13P3 + Deamino-NAD+ + Ammonium -> AMP C10H12N5O7P + H+ + Nicotinamide adenine dinucleotide + Diphosphate | cytosol | 6.3.1.5, 6.3.5.1 | nadE [b1740] | -
Octanoate non-lipoylated apo domain ligase | ATP C10H12N5O13P3 + H+ + Octanoate (n-C8:0) -> AMP C10H12N5O7P + Octanoate (protein bound) + Diphosphate | cytosol | - | lplA [b4386] | -
SUF [4Fe-4S] Reduction | Flavin adenine dinucleotide reduced + 2 H+ + SufBCD with two bound [2Fe-2S] clusters -> Flavin adenine dinucleotide oxidized + SufBCD with bound [4Fe-4S] cluster | cytosol | - | sufD [b1681] and sufC [b1682] and sufB [b1683] | -
SUF [4Fe-4S] Transfer | 4 H+ + SufBCD with bound [4Fe-4S] cluster -> [4Fe-4S] iron-sulfur cluster + SufBCD scaffold complex | cytosol | - | sufD [b1681] and sufC [b1682] and sufB [b1683] and sufA [b1684] | -
(L-seryl)adenylate synthase | ATP C10H12N5O13P3 + H+ + L-Serine <-> Diphosphate + L-seryl-AMP | cytosol | - | entF [b0586] | -
S-Formylglutathione hydralase | S-Formylglutathione + H2O -> Formate + Reduced glutathione + H+ | cytosol | 3.1.2.12 | frmB [b0355] or yeiG [b2154] | -
Pyridoxamine kinase | ATP C10H12N5O13P3 + Pyridoxamine -> ADP C10H12N5O10P2 + H+ + Pyridoxamine 5'-phosphate | cytosol | 2.7.1.35 | pdxK [b2418] | -
Pyridoxal kinase | ATP C10H12N5O13P3 + Pyridoxal -> ADP C10H12N5O10P2 + H+ + Pyridoxal 5'-phosphate | cytosol | 2.7.1.35 | pdxY [b1636] or pdxK [b2418] | -
Pyridoxine kinase | ATP C10H12N5O13P3 + Pyridoxine -> ADP C10H12N5O10P2 + H+ + Pyridoxine 5'-phosphate | cytosol | 2.7.1.35 | pdxK [b2418] | -
Thiamine kinase | ATP C10H12N5O13P3 + Thiamin -> ADP C10H12N5O10P2 + H+ + Thiamin monophosphate | cytosol | 2.7.1.89 | thiK [b1106] | -
Tyrosine lyase | S-Adenosyl-L-methionine + Nicotinamide adenine dinucleotide phosphate - reduced + L-Tyrosine -> P-Cresol + 5'-Deoxyadenosine + Dehydroglycine + H+ + L-Methionine + Nicotinamide adenine dinucleotide phosphate | cytosol | 4.1.99.19 | thiG [b3991] | -

Subsystem: Cofactor and Prosthetic Group Biosynthesis